Lactobacillus rhamnosus strain Lrh1 (Tjmoutinho/Lactobacillus): Taurine and hypotaurine metabolism
Organism: Lacticaseibacillus rhamnosus
3 reactions and 4 genes.
The model file names no subsystems; reactions are grouped by the subsystem or pathway that their identifiers have in BiGG, VMH, KEGG or MetaCyc, so a group may be only a fragment of its pathway.

reaction | equation | compartment | EC | gene rule | PMID
ATP:acetate phosphotransferase | ATP + Acetate <-> ADP + Acetylphosphate | cytosol | 2.7.2.1, 2.7.2.15 | 47715_._149_._peg_._1357 or 47715_._149_._peg_._1782 | -
acetyl-CoA:phosphate acetyltransferase | Phosphate + Acetyl-CoA <-> CoA + Acetylphosphate | cytosol | 2.3.1.8 | 47715_._149_._peg_._2715 | -
L-arginine:taurine amidinotransferase | L-Arginine + Taurine <-> Ornithine + Taurocyamine | cytosol | 2.1.4.1 | 47715_._149_._peg_._193 | -

Genes: 47715_._149_._peg_._1357, 47715_._149_._peg_._1782, 47715_._149_._peg_._193, 47715_._149_._peg_._2715